One subsystem of ARA (lmarmiesse/TIMViz), a genome-scale metabolic model of Arabidopsis thaliana: 4 reactions and 19 genes.

reaction | equation | compartment | EC | gene rule | PMID
GLU6PDEHYDROG-RXN | β-D-glucose 6-phosphate + NADP+ -> H+ + NADPH + 6-phospho D-glucono-1,5-lactone | cytosol | 1.1.1.49 | G6PD4 or GQT-1237 or GQT-1236 or GQT-74 or G6PD1 or G6PD2 or G6PD6 or G6PD5 or G6PD3 | -
6PGLUCONOLACT-RXN | H2O + 6-phospho D-glucono-1,5-lactone -> H+ + 6-phospho D-gluconate | cytosol | 3.1.1.31 | PGL4 or EMB2024 or PGL5 or PGL2 or PGL1 | -
RXN-9952 | 6-phospho D-gluconate + NADP+ -> D-ribulose 5-phosphate + NADPH + CO2 | cytosol | 1.1.1.44 | AT5G41670 or AT3G02360 or AT1G64190 or GQT-1389 or GQT-689 | -
phosphogluconate dehydrogenase [NAD(P)+-dependent, decarboxylating] | NAD(P)+ + 6-phospho D-gluconate -> D-ribulose 5-phosphate + NAD(P)H + CO2 | cytosol | - | - | -

Subsystem: pentose phosphate pathway (oxidative branch)